Phosphatidylcholine/Phosphatidylethanolamine Biosynthesis PC(18:0/18:0) | PE(18:0/18:0) (SMP0100197, PW101224)

Organism: Caenorhabditis elegans
Category: Metabolite Pathway / Metabolic

Description:
Phosphatidylcholines (PC) are a class of phospholipids that incorporate a phosphocholine headgroup into a diacylglycerol backbone. They are the most abundant phospholipid in eukaryotic cell membranes and has both structural and signalling roles. In eukaryotes, there exist two phosphatidylcholine biosynthesis pathways: the Kennedy pathway and the methylation pathway. The Kennedy pathway begins with the direct phosphorylation of free choline into phosphocholine followed by conversion into CDP-choline and subsequently phosphatidylcholine. It is the major synthesis route in animals. In the visualization, all enzymes that are dark green in colour are membrane-localized. The first reaction of the Kennedy pathway involves the cytosol-localized enzyme choline/ethanolamine kinase catalyzing the conversion of choline into phosphocholine. Second, choline-phosphate cytidylyltransferase, localized to the endoplasmic reticulum membrane, catalyzes the conversion of phosphocholine to CDP-choline. Last, choline/ethanolaminephosphotransferase catalyzes phosphatidylcholine biosynthesis from CDP-choline. It requires either magnesium or manganese ions as cofactors. A parallel Kennedy pathway forms phosphatidylethanolamine from ethanolamine. Phosphatidylethanolamines (PE) are a class of phospholipids that incorporate a phosphoric acid headgroup into a diacylglycerol backbone. They are the second most abundant phospholipid in eukaryotic cell membranes, and contrary to phosphatidylcholine, they are concentrated with phosphatidylserine in the cell membrane's inner leaflet. Phosphatidylethanolamine is also synthesized from phosphatidylserine at the mitochondrial inner membrane by phosphatidylserine decarboxylase. Phosphatidylserine, itself, is synthesized using a base-exchange reaction with phosphatidylcholine. This reaction is catalyzed by phosphatidylserine synthase which is located in the endoplasmic reticulum membrane.

Reactions:
1. Ethanolamine + Adenosine triphosphate => Adenosine diphosphate + Hydrogen Ion + O-Phosphoethanolamine; catalyst: Putative choline kinase B3 (ckb-3); EC 2.7.1.82
2. Cytidine triphosphate + O-Phosphoethanolamine => CDP-Ethanolamine + Pyrophosphate; catalyst: Phosphocholine CYtidylylTransferase (pcyt-2.1); EC 2.7.7.14
3. CDP-Ethanolamine + DG(18:0/18:0/0:0) => Cytidine monophosphate + PE(18:0/18:0); catalyst: Choline/EthanolaminePhosphoTransferase (cept-1)
4. Transport: PE(18:0/18:0) [Endoplasmic Reticulum Membrane] => PE(18:0/18:0) [Mitochondrial Inner Membrane]
5. Transport: PS(18:0/18:0) [Endoplasmic Reticulum Membrane] => PS(18:0/18:0) [Mitochondrial Inner Membrane]
6. PS(18:0/18:0) => PE(18:0/18:0) + Carbon dioxide; catalyst: Phosphatidylserine decarboxylase proenzyme, mitochondrial (psd-1)
7. Choline + Adenosine triphosphate => Adenosine diphosphate + Phosphorylcholine; catalyst: Putative choline kinase B3 (ckb-3)
8. Cytidine triphosphate + Phosphorylcholine => CDP-Choline + Pyrophosphate; catalyst: Putative choline-phosphate cytidylyltransferase (pcyt-1); EC 2.7.7.15
9. DG(18:0/18:0/0:0) + CDP-Choline => Cytidine monophosphate + Hydrogen Ion + PC(18:0/18:0); catalyst: Choline/EthanolaminePhosphoTransferase (cept-1)
10. L-Serine + PC(18:0/18:0) => Choline + PS(18:0/18:0); catalyst: PhosphatidylSerine SYnthase (pssy-1); EC 2.7.8.-

Proteins:
PhosphatidylSerine SYnthase (pssy-1, Q09643); Phosphocholine CYtidylylTransferase (pcyt-2.1, X5LPX5); Putative choline-phosphate cytidylyltransferase (pcyt-1, P49583); Phosphatidylserine decarboxylase proenzyme, mitochondrial (psd-1, Q10949); Choline/EthanolaminePhosphoTransferase (cept-1, G5EC09); Putative choline kinase B3 (ckb-3, P46560)

Metabolites:
Adenosine diphosphate; Adenosine triphosphate; CDP-Choline; CDP-Ethanolamine; Carbon dioxide; Choline; Cytidine monophosphate; Cytidine triphosphate; DG(18:0/18:0/0:0); Ethanolamine; Hydrogen Ion; L-Serine; O-Phosphoethanolamine; PC(18:0/18:0); PE(18:0/18:0); PS(18:0/18:0); Phosphorylcholine; Pyrophosphate

References:
PMID 28978773, PMID 26121959, PMID 9851916, PMID 12758145